blankName (saracardoso/Metabolic_Models): Keratan sulfate biosynthesis
Organism: Homo sapiens
59 reactions and 22 genes.

reaction | equation | compartment | EC | gene rule | PMID
MAR07335 | CMP-N-acetylneuraminate + l2fn2m2masn => CMP + H+ + keratan sulfate I biosynthesis, precursor 1 | Golgi apparatus | 2.4.99.6 | ST3GAL4 or ST3GAL3 | - Closed in the default model.
MAR07336 | keratan sulfate I biosynthesis, precursor 1 + UDP-N-acetylglucosamine => H+ + keratan sulfate I biosynthesis, precursor 2 + UDP | Golgi apparatus | - | B3GNT7 or B3GNT2 or B4GAT1 or QTGAL or B3GNT4 or B3GNT8 or B3GNT3 | - Closed in the default model.
MAR07337 | keratan sulfate I biosynthesis, precursor 2 + UDP-galactose => H+ + keratan sulfate I biosynthesis, precursor 3 + UDP | Golgi apparatus | - | B4GALT1 or B4GALT2 or B4GALT5 or B4GALT3 | - Closed in the default model.
MAR07338 | keratan sulfate I biosynthesis, precursor 3 + UDP-N-acetylglucosamine => H+ + keratan sulfate I biosynthesis, precursor 4 + UDP | Golgi apparatus | - | B3GNT7 or B3GNT2 or B4GAT1 or QTGAL or B3GNT4 or B3GNT8 or B3GNT3 | - Closed in the default model.
MAR07339 | keratan sulfate I biosynthesis, precursor 4 + PAPS => H+ + keratan sulfate I biosynthesis, precursor 5 + PAP | Golgi apparatus | 2.8.2.- | CHST5 or CHST4 or CHST2 or CHST6 | - Closed in the default model.
MAR07340 | keratan sulfate I biosynthesis, precursor 5 + UDP-galactose => H+ + keratan sulfate I biosynthesis, precursor 6 + UDP | Golgi apparatus | - | B4GALT1 or B4GALT2 or B4GALT5 or B4GALT3 | - Closed in the default model.
MAR07341 | keratan sulfate I biosynthesis, precursor 6 + UDP-N-acetylglucosamine => H+ + keratan sulfate I biosynthesis, precursor 7 + UDP | Golgi apparatus | - | B3GNT7 or B3GNT2 or B4GAT1 or QTGAL or B3GNT4 or B3GNT8 or B3GNT3 | - Closed in the default model.
MAR07342 | keratan sulfate I biosynthesis, precursor 7 + PAPS => H+ + keratan sulfate I biosynthesis, precursor 8 + PAP | Golgi apparatus | 2.8.2.- | CHST5 or CHST4 or CHST2 or CHST6 | - Closed in the default model.
MAR07343 | keratan sulfate I biosynthesis, precursor 8 + UDP-galactose => H+ + keratan sulfate I biosynthesis, precursor 9 + UDP | Golgi apparatus | - | B4GALT1 or B4GALT2 or B4GALT5 or B4GALT3 | - Closed in the default model.
MAR07344 | keratan sulfate I biosynthesis, precursor 9 + UDP-N-acetylglucosamine => H+ + keratan sulfate I biosynthesis, precursor 10 + UDP | Golgi apparatus | - | B3GNT7 or B3GNT2 or B4GAT1 or QTGAL or B3GNT4 or B3GNT8 or B3GNT3 | - Closed in the default model.
MAR07345 | keratan sulfate I biosynthesis, precursor 10 + PAPS => H+ + keratan sulfate I biosynthesis, precursor 11 + PAP | Golgi apparatus | 2.8.2.- | CHST5 or CHST4 or CHST2 or CHST6 | - Closed in the default model.
MAR07346 | keratan sulfate I biosynthesis, precursor 11 + UDP-galactose => H+ + keratan sulfate I biosynthesis, precursor 12 + UDP | Golgi apparatus | - | B4GALT1 or B4GALT2 or B4GALT5 or B4GALT3 | - Closed in the default model.
MAR07347 | keratan sulfate I biosynthesis, precursor 12 + UDP-N-acetylglucosamine => H+ + keratan sulfate I biosynthesis, precursor 13 + UDP | Golgi apparatus | - | B3GNT7 or B3GNT2 or B4GAT1 or QTGAL or B3GNT4 or B3GNT8 or B3GNT3 | - Closed in the default model.
MAR07348 | keratan sulfate I biosynthesis, precursor 13 + PAPS => H+ + keratan sulfate I biosynthesis, precursor 14 + PAP | Golgi apparatus | 2.8.2.- | CHST5 or CHST4 or CHST2 or CHST6 | - Closed in the default model.
MAR07349 | keratan sulfate I biosynthesis, precursor 14 + UDP-galactose => H+ + keratan sulfate I biosynthesis, precursor 15 + UDP | Golgi apparatus | - | B4GALT1 or B4GALT2 or B4GALT5 or B4GALT3 | - Closed in the default model.
MAR07350 | keratan sulfate I biosynthesis, precursor 15 + UDP-N-acetylglucosamine => H+ + keratan sulfate I biosynthesis, precursor 16 + UDP | Golgi apparatus | - | B3GNT7 or B3GNT2 or B4GAT1 or QTGAL or B3GNT4 or B3GNT8 or B3GNT3 | - Closed in the default model.
MAR07351 | keratan sulfate I biosynthesis, precursor 16 + PAPS => H+ + keratan sulfate I biosynthesis, precursor 17 + PAP | Golgi apparatus | 2.8.2.- | CHST5 or CHST4 or CHST2 or CHST6 | - Closed in the default model.
MAR07352 | keratan sulfate I biosynthesis, precursor 17 + UDP-galactose => H+ + keratan sulfate I biosynthesis, precursor 18 + UDP | Golgi apparatus | - | B4GALT1 or B4GALT2 or B4GALT5 or B4GALT3 | - Closed in the default model.
MAR07353 | keratan sulfate I biosynthesis, precursor 18 + UDP-N-acetylglucosamine => H+ + keratan sulfate I biosynthesis, precursor 19 + UDP | Golgi apparatus | - | B3GNT7 or B3GNT2 or B4GAT1 or QTGAL or B3GNT4 or B3GNT8 or B3GNT3 | - Closed in the default model.
MAR07354 | keratan sulfate I biosynthesis, precursor 19 + PAPS => H+ + keratan sulfate I biosynthesis, precursor 20 + PAP | Golgi apparatus | 2.8.2.- | CHST5 or CHST4 or CHST2 or CHST6 | - Closed in the default model.
MAR07355 | keratan sulfate I biosynthesis, precursor 20 + UDP-galactose => H+ + keratan sulfate I biosynthesis, precursor 21 + UDP | Golgi apparatus | - | B4GALT1 or B4GALT2 or B4GALT5 or B4GALT3 | - Closed in the default model.
MAR07356 | keratan sulfate I biosynthesis, precursor 21 + UDP-N-acetylglucosamine => H+ + keratan sulfate I biosynthesis, precursor 22 + UDP | Golgi apparatus | - | B3GNT7 or B3GNT2 or B4GAT1 or QTGAL or B3GNT4 or B3GNT8 or B3GNT3 | - Closed in the default model.
MAR07357 | keratan sulfate I biosynthesis, precursor 22 + PAPS => H+ + keratan sulfate I biosynthesis, precursor 23 + PAP | Golgi apparatus | 2.8.2.- | CHST5 or CHST4 or CHST2 or CHST6 | - Closed in the default model.
MAR07358 | keratan sulfate I biosynthesis, precursor 23 + UDP-galactose => H+ + keratan sulfate I biosynthesis, precursor 24 + UDP | Golgi apparatus | - | B4GALT1 or B4GALT2 or B4GALT5 or B4GALT3 | - Closed in the default model.
MAR07359 | keratan sulfate I biosynthesis, precursor 24 + UDP-N-acetylglucosamine => H+ + keratan sulfate I biosynthesis, precursor 25 + UDP | Golgi apparatus | - | B3GNT7 or B3GNT2 or B4GAT1 or QTGAL or B3GNT4 or B3GNT8 or B3GNT3 | - Closed in the default model.
MAR07360 | keratan sulfate I biosynthesis, precursor 25 + PAPS => H+ + keratan sulfate I biosynthesis, precursor 26 + PAP | Golgi apparatus | 2.8.2.- | CHST5 or CHST4 or CHST2 or CHST6 | - Closed in the default model.
MAR07361 | keratan sulfate I biosynthesis, precursor 26 + UDP-galactose => H+ + keratan sulfate I biosynthesis, precursor 27 + UDP | Golgi apparatus | - | B4GALT1 or B4GALT2 or B4GALT5 or B4GALT3 | - Closed in the default model.
MAR07362 | keratan sulfate I biosynthesis, precursor 27 + UDP-N-acetylglucosamine => H+ + keratan sulfate I biosynthesis, precursor 28 + UDP | Golgi apparatus | - | B3GNT7 or B3GNT2 or B4GAT1 or QTGAL or B3GNT4 or B3GNT8 or B3GNT3 | - Closed in the default model.
MAR07363 | keratan sulfate I biosynthesis, precursor 28 + PAPS => H+ + keratan sulfate I biosynthesis, precursor 29 + PAP | Golgi apparatus | 2.8.2.- | CHST5 or CHST4 or CHST2 or CHST6 | - Closed in the default model.
MAR07364 | keratan sulfate I biosynthesis, precursor 29 + UDP-galactose => H+ + keratan sulfate I biosynthesis, precursor 30 + UDP | Golgi apparatus | - | B4GALT1 or B4GALT2 or B4GALT5 or B4GALT3 | - Closed in the default model.
MAR07365 | keratan sulfate I biosynthesis, precursor 30 + UDP-N-acetylglucosamine => H+ + keratan sulfate I biosynthesis, precursor 31 + UDP | Golgi apparatus | - | B3GNT7 or B3GNT2 or B4GAT1 or QTGAL or B3GNT4 or B3GNT8 or B3GNT3 | - Closed in the default model.
MAR07366 | keratan sulfate I biosynthesis, precursor 31 + PAPS => H+ + keratan sulfate I biosynthesis, precursor 32 + PAP | Golgi apparatus | 2.8.2.- | CHST5 or CHST4 or CHST2 or CHST6 | - Closed in the default model.
MAR07367 | keratan sulfate I biosynthesis, precursor 32 + UDP-galactose => H+ + keratan sulfate I biosynthesis, precursor 33 + UDP | Golgi apparatus | - | B4GALT1 or B4GALT2 or B4GALT5 or B4GALT3 | - Closed in the default model.
MAR07368 | keratan sulfate I biosynthesis, precursor 33 + UDP-N-acetylglucosamine => H+ + keratan sulfate I biosynthesis, precursor 34 + UDP | Golgi apparatus | - | B3GNT7 or B3GNT2 or B4GAT1 or QTGAL or B3GNT4 or B3GNT8 or B3GNT3 | - Closed in the default model.
MAR07369 | keratan sulfate I biosynthesis, precursor 34 + PAPS => H+ + keratan sulfate I biosynthesis, precursor 35 + PAP | Golgi apparatus | 2.8.2.- | CHST5 or CHST4 or CHST2 or CHST6 | - Closed in the default model.
MAR07370 | keratan sulfate I biosynthesis, precursor 35 + UDP-galactose => H+ + keratan sulfate I biosynthesis, precursor 36 + UDP | Golgi apparatus | - | B4GALT1 or B4GALT2 or B4GALT5 or B4GALT3 | - Closed in the default model.
MAR07371 | keratan sulfate I biosynthesis, precursor 36 + PAPS => H+ + keratan sulfate I + PAP | Golgi apparatus | 2.8.2.17, 2.8.2.21 | CHST3 or CHST7 or CHST1 | - Closed in the default model.
MAR07442 | CMP-N-acetylneuraminate + core 2 => CMP + H+ + keratan sulfate II biosynthesis, precursor 1 | Golgi apparatus | 2.4.99.4 | ST3GAL1 or ST3GAL4 or ST3GAL2 | -
MAR07443 | keratan sulfate II biosynthesis, precursor 1 + UDP-galactose => H+ + keratan sulfate II biosynthesis, precursor 2 + UDP | Golgi apparatus | - | B4GALT1 or B4GALT2 or B4GALT5 or B4GALT3 | -
MAR07444 | keratan sulfate II biosynthesis, precursor 2 + UDP-N-acetylglucosamine => H+ + keratan sulfate II biosynthesis, precursor 3 + UDP | Golgi apparatus | - | B3GNT7 or B3GNT2 or B4GAT1 or QTGAL or B3GNT4 or B3GNT8 or B3GNT3 | -
MAR07445 | keratan sulfate II biosynthesis, precursor 3 + UDP-galactose => H+ + keratan sulfate II biosynthesis, precursor 4 + UDP | Golgi apparatus | - | B4GALT1 or B4GALT2 or B4GALT5 or B4GALT3 | -
MAR07446 | keratan sulfate II biosynthesis, precursor 4 + UDP-N-acetylglucosamine => H+ + keratan sulfate II biosynthesis, precursor 5 + UDP | Golgi apparatus | - | B3GNT7 or B3GNT2 or B4GAT1 or QTGAL or B3GNT4 or B3GNT8 or B3GNT3 | -
MAR07447 | keratan sulfate II biosynthesis, precursor 5 + PAPS => H+ + keratan sulfate II biosynthesis, precursor 6 + PAP | Golgi apparatus | 2.8.2.- | CHST5 or CHST4 or CHST2 or CHST6 | -
MAR07448 | keratan sulfate II biosynthesis, precursor 6 + UDP-galactose => H+ + keratan sulfate II biosynthesis, precursor 7 + UDP | Golgi apparatus | - | B4GALT1 or B4GALT2 or B4GALT5 or B4GALT3 | -
MAR07449 | keratan sulfate II biosynthesis, precursor 7 + UDP-N-acetylglucosamine => H+ + keratan sulfate II biosynthesis, precursor 8 + UDP | Golgi apparatus | - | B3GNT7 or B3GNT2 or B4GAT1 or QTGAL or B3GNT4 or B3GNT8 or B3GNT3 | -
MAR07450 | keratan sulfate II biosynthesis, precursor 8 + PAPS => H+ + keratan sulfate II biosynthesis, precursor 9 + PAP | Golgi apparatus | 2.8.2.- | CHST5 or CHST4 or CHST2 or CHST6 | -
MAR07451 | keratan sulfate II biosynthesis, precursor 9 + UDP-galactose => H+ + keratan sulfate II biosynthesis, precursor 10 + UDP | Golgi apparatus | - | B4GALT1 or B4GALT2 or B4GALT5 or B4GALT3 | -
MAR07452 | keratan sulfate II biosynthesis, precursor 10 + PAPS => H+ + keratan sulfate II (core 2-linked) + PAP | Golgi apparatus | 2.8.2.17, 2.8.2.21 | CHST3 or CHST7 or CHST1 | -
MAR07471 | core 4 + 2 UDP-galactose => 2 H+ + keratan sulfate II (core 4-linked), biosynthesis, precursor 1 + 2 UDP | Golgi apparatus | - | B4GALT1 or B4GALT2 or B4GALT5 or B4GALT3 | -
MAR07472 | CMP-N-acetylneuraminate + keratan sulfate II (core 4-linked), biosynthesis, precursor 1 => CMP + H+ + keratan sulfate II (core 4-linked), biosynthesis, precursor 2 | Golgi apparatus | 2.4.99.4 | ST3GAL1 or ST3GAL4 or ST3GAL2 | -
MAR07473 | keratan sulfate II (core 4-linked), biosynthesis, precursor 2 + UDP-N-acetylglucosamine => H+ + keratan sulfate II (core 4-linked), biosynthesis, precursor 3 + UDP | Golgi apparatus | - | B3GNT7 or B3GNT2 or B4GAT1 or QTGAL or B3GNT4 or B3GNT8 or B3GNT3 | -
MAR07474 | keratan sulfate II (core 4-linked), biosynthesis, precursor 3 + UDP-galactose => H+ + keratan sulfate II (core 4-linked), biosynthesis, precursor 4 + UDP | Golgi apparatus | - | B4GALT1 or B4GALT2 or B4GALT5 or B4GALT3 | -
MAR07475 | keratan sulfate II (core 4-linked), biosynthesis, precursor 4 + UDP-N-acetylglucosamine => H+ + keratan sulfate II (core 4-linked), biosynthesis, precursor 5 + UDP | Golgi apparatus | - | B3GNT7 or B3GNT2 or B4GAT1 or QTGAL or B3GNT4 or B3GNT8 or B3GNT3 | -
MAR07476 | keratan sulfate II (core 4-linked), biosynthesis, precursor 5 + PAPS => H+ + keratan sulfate II (core 4-linked), biosynthesis, precursor 6 + PAP | Golgi apparatus | 2.8.2.- | CHST5 or CHST4 or CHST2 or CHST6 | -
MAR07477 | keratan sulfate II (core 4-linked), biosynthesis, precursor 6 + UDP-galactose => H+ + keratan sulfate II (core 4-linked), biosynthesis, precursor 7 + UDP | Golgi apparatus | - | B4GALT1 or B4GALT2 or B4GALT5 or B4GALT3 | -
MAR07478 | keratan sulfate II (core 4-linked), biosynthesis, precursor 7 + UDP-N-acetylglucosamine => H+ + keratan sulfate II (core 4-linked), biosynthesis, precursor 8 + UDP | Golgi apparatus | - | B3GNT7 or B3GNT2 or B4GAT1 or QTGAL or B3GNT4 or B3GNT8 or B3GNT3 | -
MAR07479 | keratan sulfate II (core 4-linked), biosynthesis, precursor 8 + PAPS => H+ + keratan sulfate II (core 4-linked), biosynthesis, precursor 9 + PAP | Golgi apparatus | 2.8.2.- | CHST5 or CHST4 or CHST2 or CHST6 | -
MAR07480 | keratan sulfate II (core 4-linked), biosynthesis, precursor 9 + UDP-galactose => H+ + keratan sulfate II (core 4-linked), biosynthesis, precursor 10 + UDP | Golgi apparatus | - | B4GALT1 or B4GALT2 or B4GALT5 or B4GALT3 | -
MAR07481 | keratan sulfate II (core 4-linked), biosynthesis, precursor 10 + PAPS => H+ + keratan sulfate II (core 4-linked) + PAP | Golgi apparatus | 2.8.2.17, 2.8.2.21 | CHST3 or CHST7 or CHST1 | -